Lysine biosynthesis in Staphylococcus lugdunensis HKU09-01
Subsystem of 698737.3 (emmamglass/PATHGENN), a genome-scale metabolic model of Staphylococcus lugdunensis HKU09-01. It holds 12 reactions and 17 genes.
The model file names no subsystems; reactions are grouped by the subsystem or pathway that their identifiers have in BiGG, VMH, KEGG or MetaCyc, so a group may be only a fragment of its pathway.
The model names genes by KEGG entries, such as slg:SLGD_00363. These are probably homologs, not this organism's own genes.

1. N-Succinyl-LL-2,6-diaminoheptanedioate amidohydrolase (rxn01973_c), EC 3.5.1.18
   N-Succinyl-L-2,6-diaminopimelate + H2O <-> LL-2,6-Diaminopimelate + Succinate  (cytosol)
   Genes: slg:SLGD_00363 or slg:SLGD_01179 or snl:BJD96_13470

2. N6-Acetyl-LL-2,6-diaminoheptanedioate amidohydrolase (rxn01972_c), EC 3.5.1.47
   N-acetyl-LL-2,6-diaminopimelate + H2O <-> LL-2,6-Diaminopimelate + Acetate  (cytosol)
   Genes: roc:HF520_15070

3. LL-2,6-Diaminoheptanedioate 2-epimerase (rxn01974_c), EC 5.1.1.7
   LL-2,6-Diaminopimelate <-> meso-2,6-Diaminopimelate  (cytosol)

4. Udp-N-Acetylmuramoyl-L-Alanyl-D-Glutamate:(L)-Meso-2,6-Diaminoheptanedioate Gamma-Ligase (Adp-Forming) (rxn02011_c), EC 6.3.2.13
   meso-2,6-Diaminopimelate + UDP-N-acetylmuramoyl-L-alanyl-D-glutamate + ATP -> UDP-N-acetylmuramoyl-L-alanyl-D-gamma-glutamyl-meso-2-6-diaminopimelate + ADP + Phosphate + H+  (cytosol)
   Genes: smur:BWP33_05770

5. UDP-N-acetylmuramoyl-L-alanyl-D-glutamyl-meso-2,6-diaminopimeloyl-D-alanyl-D-alanine synthetase (rxn13914_c), EC 6.3.2.10, 6.3.2.15
   UDP-N-acetylmuramoyl-L-alanyl-D-gamma-glutamyl-meso-2-6-diaminopimelate + ATP + Ala-Ala <-> UDP-N-acetylmuramoyl-L-alanyl-D-glutamyl-6-carboxy-L-lysyl-D-alanyl- D-alanine + ADP + Phosphate + H+  (cytosol)
   Genes: halk:CUU95_12670 or dsf:UWK_01734 or slg:SLGD_00940 or slac:SKTS_14590

6. DAP-decarboxylase (rxn27788_c), EC 4.1.1.20
   H+ + meso-2,6-Diaminopimelate -> CO2 + L-Lysine  (cytosol)
   Genes: slg:SLGD_01493

7. N6-(L-1,3-Dicarboxypropyl)-L-Lysine:Nad+ Oxidoreductase (L-Lysine-Forming) (rxn00510_c), EC 1.5.1.7
   Saccharopine + H2O + NAD <-> L-Lysine + NADH + 2-Oxoglutarate + H+  (cytosol)
   Genes: blr:BRLA_c037040

8. Acetyl-L,L-diaminopimelate aminotransferase (rxn03086_c), EC 2.6.1.-
   2-Oxoglutarate + N-acetyl-LL-2,6-diaminopimelate <-> L-Glutamate + L-2-Acetamido-6-oxopimelate  (cytosol)
   Genes: slg:SLGD_01826

9. 2-Aminoadipic Aminotransferase (rxn17384_c), EC 2.6.1.39
   2-Oxoglutarate + L-2-Aminoadipate <-> 2-Oxoadipate + L-Glutamate  (cytosol)
   Genes: cfm:BJL90_12675 or csq:CSCA_1167

10. Acetyl-CoA:L-2,3,4,5-tetrahydrodipicolinate N2-acetyltransferase (rxn03030_c), EC 2.3.1.89
   tetrahydrodipicolinate + H2O + Acetyl-CoA <-> L-2-Acetamido-6-oxopimelate + CoA  (cytosol)
   Genes: wei:EQG49_11605 or slg:SLGD_01490

11. (S)-2,3,4,5-tetrahydropyridine-2,6-dicarboxylate:NAD(P)+ oxidoreductase (rxn27816_c), EC 1.3.1.26
   NAD + tetrahydrodipicolinate <-> Dihydrodipicolinate + NADH + H+  (cytosol)
   Genes: slg:SLGD_01489

12. (S)-2,3,4,5-tetrahydropyridine-2,6-dicarboxylate:NAD(P)+ oxidoreductase (rxn27815_c), EC 1.3.1.26
   NADP + tetrahydrodipicolinate <-> NADPH + H+ + Dihydrodipicolinate  (cytosol)
   Genes: slg:SLGD_01489

Genes: halk:CUU95_12670, dsf:UWK_01734, slg:SLGD_00940, slac:SKTS_14590, slg:SLGD_01826, smur:BWP33_05770, slg:SLGD_00363, slg:SLGD_01179, snl:BJD96_13470, wei:EQG49_11605, slg:SLGD_01490, blr:BRLA_c037040, roc:HF520_15070, cfm:BJL90_12675, csq:CSCA_1167, slg:SLGD_01489, slg:SLGD_01493